# Cardiolipin Biosynthesis CL(22:5(7Z,10Z,13Z,16Z,19Z)/20:3(11Z,14Z,17Z)/16:0/18:4(6Z,9Z,12Z,15Z)) (SMP0249364)

Organism: Homo sapiens
Category: Metabolite Pathway / Metabolic

## Reactions among these elements
1. Dihydroxyacetone phosphate + NADH => Glycerol 3-phosphate + NAD; enzyme: Glycerol-3-phosphate dehydrogenase [NAD(+)], cytoplasmic (GPD1)
2. Clupanodonoyl-CoA + Glycerol 3-phosphate => Coenzyme A + LysoPA(22:5(7Z,10Z,13Z,16Z,19Z)/0:0); enzyme: Glycerol-3-phosphate acyltransferase (GPAM)

## Proteins
Glycerol-3-phosphate dehydrogenase [NAD(+)], cytoplasmic (GPD1, P21695); 1-Acyl-sn-glycerol-3-phosphate acyltransferase epsilon (AGPAT5, Q9NUQ2); Phosphatidate cytidylyltransferase 2 (CDS2, O95674); CDP-diacylglycerol--glycerol-3-phosphate 3-phosphatidyltransferase, mitochondrial (PGS1, Q32NB8); Phosphatidylglycerophosphatase and protein-tyrosine phosphatase 1 (PTPMT1, Q8WUK0); Cardiolipin synthase (CRLS1, Q9UJA2); Glycerol-3-phosphate acyltransferase

## Genes in the diagram
GPAM

## Metabolites
Clupanodonoyl-CoA; Coenzyme A; Cytidine monophosphate; Cytidine triphosphate; Dihydroxyacetone phosphate; Eicosatrienoyl-CoA; Glycerol 3-phosphate; Hydrogen Ion; LysoPA(22:5(7Z,10Z,13Z,16Z,19Z)/0:0); NAD; NADH; PG(16:0/16:0); Phosphate; Pyrophosphate; Water

## Summary
Cardiolipin (CL) is an important component of the inner mitochondrial membrane where it constitutes about 20% of the total lipid composition. It is essential for the optimal function of numerous enzymes that are involved in mitochondrial energy metabolism (Wikipedia). Cardiolipin biosynthesis occurs mainly in the mitochondria, but there also exists an alternative synthesis route for CDP-diacylglycerol that takes place in the endoplasmic reticulum. This second route may supplement this pathway. All membrane-localized enzymes are coloured dark green in the image. First, dihydroxyacetone phosphate (or glycerone phosphate) from glycolysis is used by the cytosolic enzyme glycerol-3-phosphate dehydrogenase [NAD(+)] to synthesize sn-glycerol 3-phosphate. Second, the mitochondrial outer membrane enzyme glycerol-3-phosphate acyltransferase esterifies an acyl-group to the sn-1 position of sn-glycerol 3-phosphate to form 1-acyl-sn-glycerol 3-phosphate (lysophosphatidic acid or LPA). Third, the enzyme 1-acyl-sn-glycerol-3-phosphate acyltransferase converts LPA into phosphatidic acid (PA or 1,2-diacyl-sn-glycerol 3-phosphate) by esterifying an acyl-group to the sn-2 position of the glycerol backbone. PA is then transferred to the inner mitochondrial membrane to continue cardiolipin synthesis. Fourth, magnesium-dependent phosphatidate cytidylyltransferase catalyzes the conversion of PA into CDP-diacylglycerol. Fifth, CDP-diacylglycerol--glycerol-3-phosphate 3-phosphatidyltransferase synthesizes phosphatidylglycerophosphate (PGP). Sixth, phosphatidylglycerophosphatase and protein-tyrosine phosphatase dephosphorylates PGP to form phosphatidylglycerol (PG). Last, cardiolipin synthase catalyzes the synthesis of cardiolipin by transferring a phosphatidyl group from a second CDP-diacylglycerol to PG. It requires a divalent metal cation cofactor.

## References
PMID 16678169, PMID 21173190, PMID 22409430, PMID 18238778, PMID 24549054, PMID 7772607, PMID 14702039, PMID 17974005